Urea cycle in Serratia liquefaciens ATCC 27592
Subsystem of AGORA2 Serratia liquefaciens ATCC 27592, a genome-scale metabolic model of Serratia liquefaciens ATCC 27592, version 2.01. It holds 8 reactions and 11 genes.

1. N-acetylglutamate synthase, EC 2.3.1.1
   Acetyl-CoA + L-glutamate => N-acetyl-L-glutamate(2-) + CoA + H+  (cytosol)
   Genes: g.210587.CDS.3846 or g.210587.CDS.3360

2. Acetylornithine deacetylase, reversible, EC 3.5.1.14, 3.5.1.16
   N(2)-acetyl-L-ornithine + H2O <=> Acetate + Ornithine  (cytosol)
   Genes: g.210587.CDS.4159 or g.210587.CDS.4307

3. ornithine carbamoyltransferase, EC 2.1.3.3
   Carbamoyl phosphate + Ornithine <=> L-citrulline + H+ + phosphate  (cytosol)
   Genes: g.210587.CDS.722

4. Ornithine Decarboxylase, EC 4.1.1.17
   H+ + Ornithine => CO2 + Putrescine  (cytosol)
   Genes: (g.210587.CDS.4204 or g.210587.CDS.288) or g.210587.CDS.3578

5. Spermidine Synthase, EC 2.5.1.16
   S-Adenosylmethioninamine + Putrescine => 5-Methylthioadenosine + H+ + Spermidine  (cytosol)
   Genes: g.210587.CDS.4096

6. N-acetyl-g-glutamyl-phosphate reductase, EC 1.2.1.38
   2-acetamido-5-oxopentanoate + NADP+ + phosphate <=> N-acetyl-L-gamma-glutamyl phosphate(3-) + H+ + NADPH  (cytosol)
   Genes: g.210587.CDS.4471

7. Arginase, EC 3.5.3.1
   L-arginine + H2O => Ornithine + Urea  (cytosol)
   Genes: g.210587.CDS.4509

8. L-Glutamate 5-Semialdehyde Dehydratase (Spontaneous)
   L-Glutamate 5-semialdehyde => 1-Pyrroline-5-carboxylate + H2O + H+  (cytosol)

Genes: g.210587.CDS.3846, g.210587.CDS.3360, g.210587.CDS.4159, g.210587.CDS.4307, g.210587.CDS.4471, g.210587.CDS.4509, g.210587.CDS.722, g.210587.CDS.4204, g.210587.CDS.288, g.210587.CDS.3578, g.210587.CDS.4096